Valine, leucine and isoleucine biosynthesis in an organism or community that the file does not name
Subsystem of JCP8151B.KEGGprot (emmamglass/reconstructor), a genome-scale metabolic model of an organism or community that the file does not name. It holds 3 reactions and 3 genes.
The model file names no subsystems; reactions are grouped by the subsystem or pathway that their identifiers have in BiGG, VMH, KEGG or MetaCyc, so a group may be only a fragment of its pathway.
Identifiers like gvg:HMPREF0421_20896 are KEGG genes, often of other species, which seem to stand in for this genome's matching genes.

1. Acetolactate Synthase, EC 2.2.1.6
   Pyruvate + H+ + 2-Oxobutyrate ⇌ CO2 + 2-Aceto-2-hydroxybutanoate  (cytosol)
   Genes: gvg:HMPREF0421_20896

2. (S)-2-acetolactate pyruvate-lyase (carboxylating), EC 2.2.1.6, 4.1.3.18
   2 Pyruvate + H+ → CO2 + (2S)-2-hydroxy-2-methyl-3-oxobutanoate  (cytosol)
   Genes: gvg:HMPREF0421_20896

3. Valine--Pyruvate Aminotransferase, EC 2.6.1.66
   L-Valine + Pyruvate ⇌ 3-Methyl-2-oxobutanoate + L-Alanine  (cytosol)
   Genes: gvh:HMPREF9231_0108 or gvg:HMPREF0421_20798